5-aminoimidazole ribonucleotide biosynthesis I in Ectocarpus
Subsystem of 16bestgem Ectocarpus sp7, a genome-scale metabolic model of Ectocarpus. It holds 5 reactions and 24 genes.

- 5-phospho-β-D-ribosylamine + ATP + glycine => H+ + ADP + phosphate + N1-(5-phospho-β-D-ribosyl)glycinamide in the cytosol. 5-Phospho-D-ribosylamine:glycine ligase (ADP-forming), encoded by (Ec_12_005490_2 and Ec_12_005490_1) or (Ec_14_006790_1) or (Ec_19_002640_1).
- an N10-formyltetrahydrofolate + N1-(5-phospho-β-D-ribosyl)glycinamide <=> a tetrahydrofolate + N2-formyl-N1-(5-phospho-β-D-ribosyl)glycinamide + H+ in the cytosol. 10-Formyltetrahydrofolate:5'-phosphoribosylglycinamide, encoded by Ec_12_005490_2 and Ec_12_005490_1.
- N2-formyl-N1-(5-phospho-β-D-ribosyl)glycinamide + ATP + L-glutamine + H2O => H+ + L-glutamate + ADP + phosphate + 2-(formamido)-N1-(5-phospho-β-D-ribosyl)acetamidine in the cytosol. 5'-Phosphoribosylformylglycinamide:L-glutamine amido-ligase, encoded by (Ec_07_004870_1) or (Ec_11_004610_2) or (Ec_11_004610_1 and Ec_11_004610_3) or (Ec_11_004610_1) or (Ec_11_004610_3) or (Ec_11_004610_1 and Ec_11_004610_2 and Ec_11_004610_3) or (Ec_06_005340_1).
- ATP + 2-(formamido)-N1-(5-phospho-β-D-ribosyl)acetamidine => H+ + ADP + phosphate + 5-amino-1-(5-phospho-β-D-ribosyl)imidazole in the cytosol. 2-(Formamido)-N1-(5-phosphoribosyl)acetamidine cyclo-ligase, encoded by (Ec_12_005490_2 and Ec_12_005490_1) or (Ec_19_002640_1) or (Ec_14_006790_1).
- 5-phospho-β-D-ribosylamine + diphosphate + L-glutamate <=> 5-phospho-α-D-ribose 1-diphosphate + L-glutamine + H2O in the cytosol. 5-Phosphoribosylamine:pyrophosphate phosphoribosyltransferase, encoded by (Ec_09_000230_1) or (Ec_07_005050_1) or (Ec_02_005190_1) or (Ec_02_005190_1 and Ec_07_005050_1) or (Ec_16_002740_1) or (Ec_10_005180_1) or (Ec_10_005280_1) or (Ec_16_002810_1 and Ec_16_002810_2 and Ec_16_002740_2 and Ec_16_002810_3) or (Ec_16_002720_3 and Ec_16_002720_1) or (Ec_16_002810_3 and Ec_16_002740_1 and Ec_16_002810_2 and Ec_16_002490_2 and Ec_16_002490_1 and Ec_16_002720_1 and Ec_16_002740_2 and Ec_16_002810_1 and Ec_16_002400_1 and Ec_16_002720_3) or (Ec_16_002490_2 and Ec_16_002400_1 and Ec_16_002490_1).

Genes: Ec_12_005490_2, Ec_12_005490_1, Ec_19_002640_1, Ec_14_006790_1, Ec_07_004870_1, Ec_11_004610_2, Ec_11_004610_1, Ec_11_004610_3, Ec_06_005340_1, Ec_09_000230_1, Ec_07_005050_1, Ec_02_005190_1, Ec_16_002740_1, Ec_10_005180_1, Ec_10_005280_1, Ec_16_002810_1, Ec_16_002810_2, Ec_16_002740_2, Ec_16_002810_3, Ec_16_002720_3, Ec_16_002720_1, Ec_16_002490_2, Ec_16_002490_1, Ec_16_002400_1